Purine metabolism in Alloprevotella tannerae ATCC 51259
Subsystem of 626522.11 (emmamglass/ProbioticsAndWomensHealth), a genome-scale metabolic model of Alloprevotella tannerae ATCC 51259. It holds 69 reactions and 57 genes.
The model file names no subsystems; reactions are grouped by the subsystem or pathway that their identifiers have in BiGG, VMH, KEGG or MetaCyc, so a group may be only a fragment of its pathway.
The model names genes by KEGG entries, such as lfs:HFV01_24045. These are probably homologs, not this organism's own genes.

1. Adenylate Cyclase, Nucleus (rxn35429_c), EC 4.6.1.1
   ATP -> cAMP + PPi + H+  (cytosol)
   Genes: lfs:HFV01_24045 or alq:C7Y71_009225 or rhl:LPU83_pLPU83d0820 or pser:ABRG53_f005 or bof:FQV39_14950

2. Adenosine 3',5'-Phosphate 5'-Nucleotidohydrolase, Nucleus (rxn35432_c), EC 3.1.4.17, 3.1.4.53
   H2O + cAMP -> AMP + H+  (cytosol)
   Genes: ccoh:SAMEA4530647_0482 or nbv:T478_0418

3. Guanylate Cyclase, Nucleus (rxn35443_c), EC 4.6.1.1, 4.6.1.2
   GTP -> cGMP + PPi + H+  (cytosol)
   Genes: lfs:HFV01_24045 or alq:C7Y71_009225 or rhl:LPU83_pLPU83d0820 or pser:ABRG53_f005 or bof:FQV39_14950

4. Amp Phosphoribohydrolase (rxn15018_c), EC 3.2.2.4
   H2O + AMP <-> alpha-D-Ribose 5-phosphate + Adenine  (cytosol)
   Genes: alq:C7Y71_003475

5. ADENPRIBOSYLTRAN-RXN (rxn38024_c), EC 2.4.2.7, 2.4.2.8
   PRPP + Adenine -> PPi + AMP + H+  (cytosol)
   Genes: bth:BT_4386 or alq:C7Y71_006855

6. Purine Nucleoside Phosphorylase (rxn30188_c), EC 2.4.2.1
   Phosphate + Adenosine <-> Adenine + Ribose 1-phosphate  (cytosol)
   Genes: alq:C7Y71_005190

7. Deoxyadenosine:orthophosphate ribosyltransferase (rxn01859_c), EC 2.4.2.1
   Adenine + deoxyribose-1-phosphate -> Phosphate + Deoxyadenosine  (cytosol)
   Genes: alq:C7Y71_005190

8. Inosine:Phosphate Alpha-D-Ribosyltransferase (rxn01358_c), EC 2.4.2.1, 2.4.2.15
   HYXN + Ribose 1-phosphate -> Phosphate + Inosine  (cytosol)
   Genes: alq:C7Y71_005190

9. 5'-AMP nucleotidase (rxn30907_c), EC 3.1.3.5, 3.1.3.99
   H2O + IMP <-> Inosine + Phosphate  (cytosol)
   Genes: alq:C7Y71_005265 or pdi:BDI_1439 or bthv:CQJ30_17140

10. Xanthosine:Orthophosphate Ribosyltransferase (rxn33382_c), EC 2.4.2.-, 2.4.2.1
   XAN + Ribose 1-phosphate -> Phosphate + Xanthosine  (cytosol)
   Genes: alq:C7Y71_005190

11. Purine Nucleoside Phosphorylase (rxn30189_c), EC 2.4.2.1, 2.4.2.15
   Guanine + Ribose 1-phosphate -> Phosphate + Guanosine  (cytosol)
   Genes: alq:C7Y71_005190

12. 5'-AMP nucleotidase (rxn30908_c), EC 3.1.3.5
   H2O + GMP <-> Guanosine + Phosphate  (cytosol)
   Genes: alq:C7Y71_005265 or pdi:BDI_1439 or bthv:CQJ30_17140

13. 2'-Deoxyguanosine 5'-diphosphate:oxidized-thioredoxin (rxn30429_c), EC 1.17.4.1
   GDP + trdrd <-> dGDP + H2O + trdox  (cytosol)
   Genes: tfo:BFO_2081 or tfo:BFO_2082 or erm:EYR00_05710 or pdt:Prede_2712

14. dATP:pyruvate O2-phosphotransferase (rxn35430_c), EC 2.7.1.40
   Phosphoenolpyruvate + H+ + dGDP <-> Pyruvate + dGTP  (cytosol)
   Genes: bcel:BcellWH2_03137

15. GTP:pyruvate 2-O-phosphotransferase (rxn35442_c), EC 2.7.1.40
   GDP + Phosphoenolpyruvate + H+ <-> Pyruvate + GTP  (cytosol)
   Genes: bcel:BcellWH2_03137

16. dATP:pyruvate 2-O-phosphotransferase (rxn35439_c), EC 2.7.1.40
   Phosphoenolpyruvate + H+ + dADP <-> dATP + Pyruvate  (cytosol)
   Genes: bcel:BcellWH2_03137

17. Dadp Phosphotransferase (rxn31847_c), EC 2.7.4.6
   ATP + dADP <-> ADP + dATP  (cytosol)
   Genes: bth:BT_3925

18. 2'-Deoxyguanosine 5'-triphosphate diphosphohydrolase (rxn32974_c), EC 3.6.1.-, 3.6.1.19
   dGTP + H2O -> dGMP + PPi + 2 H+  (cytosol)
   Genes: bvu:BVU_2575 or alq:C7Y71_006230

19. 2'-Deoxyguanosine 5'-monophosphate phosphohydrolase (rxn32378_c), EC 3.1.3.5
   H2O + dGMP -> Deoxyguanosine + Phosphate  (cytosol)
   Genes: alq:C7Y71_005265 or pdi:BDI_1439 or bthv:CQJ30_17140

20. dGTP triphosphohydrolase (rxn01352_c), EC 3.1.5.1
   H2O + dGTP <-> Deoxyguanosine + H+ + Triphosphate  (cytosol)
   Genes: vma:VAB18032_14010 or bvu:BVU_1408

21. Dgmp Phosphotransferase (rxn32939_c), EC 2.7.4.12, 2.7.4.8
   ATP + H+ + dGMP <-> ADP + dGDP  (cytosol)
   Genes: boa:Bovatus_01960

22. Dgdp Phosphotransferase (rxn33383_c), EC 2.7.4.6
   ATP + dGDP <-> ADP + dGTP  (cytosol)
   Genes: bth:BT_3925

23. 2'-Deoxyadenosine 5'-diphosphate:oxidized-thioredoxin (rxn30428_c), EC 1.17.4.1
   ADP + trdrd <-> dADP + H2O + trdox  (cytosol)
   Genes: tfo:BFO_2081 or tfo:BFO_2082 or erm:EYR00_05710 or pdt:Prede_2712

24. Atp:Damp Phosphotransferase (rxn32473_c), EC 2.7.4.11, 2.7.4.3
   ATP + H+ + dAMP <-> ADP + dADP  (cytosol)
   Genes: alq:C7Y71_000480

25. XTP pyrophosphohydrolase (rxn01962_c), EC 3.6.1.-, 3.6.1.19, 3.6.1.66
   XTP + H2O -> PPi + 2 H+ + XMP  (cytosol)
   Genes: bvu:BVU_2575 or alq:C7Y71_006230

26. Gmp Synthetase (rxn27919_c), EC 6.3.4.1, 6.3.5.2
   XMP + ATP + NH3 -> GMP + PPi + AMP + 3 H+  (cytosol)
   Genes: bvu:BVU_3587 or chv:CHELV3228_0390

27. Guanylate Kinase (rxn32176_c), EC 2.7.4.8
   ATP + H+ + GMP <-> ADP + GDP  (cytosol)
   Genes: boa:Bovatus_01960

28. GMP synthase (rxn38134_c), EC 6.3.5.2
   H2O + ATP + L-Glutamine + XMP -> PPi + AMP + L-Glutamate + 3 H+ + GMP  (cytosol)
   Genes: bvu:BVU_3587 or chv:CHELV3228_0390

29. Xanthosine 5'-Phosphate Phosphohydrolase (rxn33762_c), EC 3.1.3.5
   H2O + XMP -> Xanthosine + Phosphate  (cytosol)
   Genes: alq:C7Y71_005265 or pdi:BDI_1439 or bthv:CQJ30_17140

30. IMP dehydrogenase (rxn27944_c), EC 1.1.1.205
   H2O + NAD + IMP <-> NADH + H+ + XMP  (cytosol)
   Genes: alq:C7Y71_003420

31. GTP diphosphohydrolase (diphosphate-forming) (rxn33568_c), EC 3.6.1.19, 3.6.1.8
   H2O + GTP -> PPi + 2 H+ + GMP  (cytosol)
   Genes: bvu:BVU_2575 or alq:C7Y71_006230

32. Sulfate Adenylyltransferase (rxn33490_c), EC 2.7.7.4
   PPi + APS -> Sulfate + ATP  (cytosol)
   Genes: cdq:BOQ54_18705 or bun:Bun01g_21970 or cad:Curi_c25190 or rpe:RPE_1761 or aar:Acear_2132 or bsa:Bacsa_3019 or sno:Snov_3279 or bbt:BBta_6984 or thap:FNC98_04310 or gur:Gura_3828

33. Adenylylsulfate Kinase (rxn27688_c), EC 2.7.1.25
   ATP + APS <-> ADP + 3-phosphoadenylylsulfate + H+  (cytosol)
   Genes: cdq:BOQ54_18705 or cad:Curi_c25190 or rpe:RPE_1761 or aar:Acear_2132 or bdo:EL88_21510 or sno:Snov_3279 or bbt:BBta_6984 or gur:Gura_3828

34. 5'-Nucleotidase (rxn31973_c), EC 3.1.3.5
   H2O + AMP -> Adenosine + Phosphate  (cytosol)
   Genes: alq:C7Y71_005265 or pdi:BDI_1439 or bthv:CQJ30_17140

35. 2'-Deoxyadenosine 5'-monophosphate phosphohydrolase (rxn33474_c), EC 3.1.3.5
   dAMP + H2O -> Deoxyadenosine + Phosphate  (cytosol)
   Genes: alq:C7Y71_005265 or pdi:BDI_1439 or bthv:CQJ30_17140

36. Glutamine Ribosylpyrophosphate 5-Phosphate Amidotransferase (rxn28100_c), EC 2.4.2.14
   H2O + L-Glutamine + PRPP -> PPi + L-Glutamate + H+ + 5-Phosphoribosylamine  (cytosol)
   Genes: bvu:BVU_3999

37. Phosphoribosylglycinamide Synthetase (rxn27916_c), EC 6.3.4.13
   5-Phosphoribosylamine + ATP + Glycine -> GAR + ADP + Phosphate + H+  (cytosol)
   Genes: alq:C7Y71_007630

38. Phosphoribosylglycinamide Formyltransferase (rxn32750_c), EC 2.1.2.2
   10-Formyltetrahydrofolate + GAR <-> H+ + Tetrahydrofolate + N-Formyl-GAR  (cytosol)
   Genes: alq:C7Y71_009095

39. 10-Formyltetrahydrofolate:5'-phosphoribosyl-5-amino-4- (rxn27692_c), EC 2.1.2.3
   AICAR + 10-Formyltetrahydrofolate <-> FAICAR + Tetrahydrofolate  (cytosol)
   Genes: alq:C7Y71_005445 or pro:HMPREF0669_01102

40. IMP 1,2-hydrolase (decyclizing) (rxn30710_c), EC 2.1.2.3, 3.5.4.10
   FAICAR -> IMP + H2O  (cytosol)
   Genes: alq:C7Y71_005445 or pro:HMPREF0669_01102

41. ADENYLOSUCCINATE-SYNTHASE-RXN (rxn27686_c), EC 6.3.4.4
   GTP + L-Aspartate + IMP -> Adenylosuccinate + Phosphate + GDP + 2 H+  (cytosol)
   Genes: alq:C7Y71_010455

42. 6-N-(1,2-dicarboxyethyl)AMP AMP-lyase (rxn27708_c), EC 4.3.2.2
   Adenylosuccinate <-> AMP + Fumarate  (cytosol)
   Genes: bvs:BARVI_09035

43. 6-N-(1,2-Dicarboxyethyl)Amp Amp-Lyase (rxn35698_c), EC 4.3.2.2
   SAICAR <-> Fumarate + AICAR  (cytosol)
   Genes: bvs:BARVI_09035

44. Phosphoribosylformylglycinamidine Synthase (rxn32174_c), EC 6.3.5.3
   H2O + ATP + L-Glutamine + N-Formyl-GAR -> 5'-Phosphoribosylformylglycinamidine + ADP + Phosphate + L-Glutamate + H+  (cytosol)
   Genes: alq:C7Y71_009710

45. Phosphoribosylformylglycinamidine Cyclo-Ligase (rxn32851_c), EC 6.3.3.1
   ATP + 5'-Phosphoribosylformylglycinamidine <-> AIR + ADP + Phosphate + H+  (cytosol)
   Genes: alq:C7Y71_001460

46. Guanosine-3',5'-bis(diphosphate) 3'-pyrophosphohydrolase (rxn33062_c), EC 3.1.7.2
   Guanosine 3',5'-bis(diphosphate) + H2O -> PPi + GDP  (cytosol)
   Genes: alq:C7Y71_003435 or bdo:EL88_17725

47. Gtp Diphosphokinase (rxn33193_c), EC 2.7.6.5
   ATP + GTP <-> Guanosine 5'-triphosphate,3'-diphosphate + AMP + 2 H+  (cytosol)
   Genes: alq:C7Y71_003435 or bdo:EL88_17725

48. ATP:IDP phosphotransferase (rxn33573_c), EC 2.7.4.6
   ATP + IDP <-> ADP + ITP  (cytosol)
   Genes: bth:BT_3925

49. Inosine 5'-triphosphate pyrophosphohydrolase (rxn32148_c), EC 3.6.1.-, 3.6.1.19, 3.6.1.8
   ITP + H2O -> PPi + 2 H+ + IMP  (cytosol)
   Genes: bvu:BVU_2575 or alq:C7Y71_006230

50. ATP:ADP phosphatransferase (rxn14393_c)
   ->
   Genes: bth:BT_3925 Closed in the default model.

51. Gdp Phosphotransferase (rxn33024_c), EC 2.7.4.6
   ATP + GDP <-> ADP + GTP  (cytosol)
   Genes: bth:BT_3925

52. Atp:Didp Phosphotransferase (rxn02517_c), EC 2.7.4.6
   dIDP + ATP <-> dITP + ADP  (cytosol)
   Genes: bth:BT_3925

53. 2'-Deoxyinosine-5'-triphosphate pyrophosphohydrolase (rxn02518_c), EC 3.6.1.-, 3.6.1.19
   dITP + H2O -> dIMP + PPi + 2 H+  (cytosol)
   Genes: bvu:BVU_2575 or alq:C7Y71_006230

54. Hypoxanthine Phosphoribosyltransferase (rxn32969_c), EC 2.4.2.8
   HYXN + PRPP -> PPi + H+ + IMP  (cytosol)
   Genes: bth:BT_4386

55. Diphosphate 5-Phospho-Alpha-D-Ribosyltransferase (rxn32386_c), EC 2.4.2.22, 2.4.2.7, 2.4.2.8
   Guanine + PRPP -> PPi + H+ + GMP  (cytosol)
   Genes: bth:BT_4386 or alq:C7Y71_006855

56. Xmp:Pyrophosphate Phosphoribosyltransferase (rxn33365_c), EC 2.4.2.22, 2.4.2.8
   XAN + PRPP -> PPi + H+ + XMP  (cytosol)
   Genes: bth:BT_4386

57. 5-carboxyamino-1-(5-phospho-D-ribosyl)imidazole carboxymutase (rxn05115_c), EC 5.4.99.18
   5'-Phosphoribosyl-4-carboxy-5-aminoimidazole -> 5-phosphoribosyl-5-carboxyaminoimidazole + H+  (cytosol)
   Genes: pru:PRU_2857

58. 3.6.4.9-RXN (rxn38233_c), EC 3.6.1.15, 3.6.1.3, 3.6.1.5
   H2O + ATP -> ADP + Phosphate + H+  (cytosol)
   Genes: bfs:BF9343_3760 or lcu:PL11_001930

59. 1-(5'-Phosphoribosyl)-5-Amino-4-Imidazolecarboxamide:Pyrophosphate Phosphoribosyltransferase (rxn03039_c), EC 2.4.2.7
   5-Amino-4-imidazolecarboxyamide + PRPP -> AICAR + PPi + H+  (cytosol)
   Genes: alq:C7Y71_006855

60. 2',3'-Cyclic GMP 3'-nucleotidohydrolase (rxn19339_c), EC 3.1.4.16
   2',3'-Cyclic GMP + H2O <-> Gp + H+  (cytosol)
   Genes: bthv:CQJ30_17140 or bsa:Bacsa_0854

61. 3'-nucleotidase (GMP) (rxn17765_c), EC 3.1.3.6
   H2O + Gp -> Phosphate + Guanosine  (cytosol)
   Genes: bthv:CQJ30_17140 or bsa:Bacsa_0854

62. 2',3'-Cyclic AMP 3'-nucleotidohydrolase (rxn19338_c), EC 3.1.4.16
   2',3'-Cyclic AMP + H2O <-> 3'-AMP + H+  (cytosol)
   Genes: bthv:CQJ30_17140 or bsa:Bacsa_0854

63. 3'-Adenosine monophosphate phosphohydrolase (rxn17763_c), EC 3.1.3.6
   H2O + 3'-AMP -> Phosphate + Adenosine  (cytosol)
   Genes: bthv:CQJ30_17140 or bsa:Bacsa_0854

64. Deoxyguanosine:orthophosphate ribosyltransferase (rxn01446_c), EC 2.4.2.1, 2.4.2.4
   Guanine + deoxyribose-1-phosphate -> Phosphate + Deoxyguanosine  (cytosol)
   Genes: alq:C7Y71_005190

65. Deoxyinosine:orthophosphate ribosyltransferase (rxn01985_c), EC 2.4.2.1, 2.4.2.4
   HYXN + deoxyribose-1-phosphate -> Deoxyinosine + Phosphate  (cytosol)
   Genes: alq:C7Y71_005190

66. Adenylokinase (rxn27685_c), EC 2.7.4.3
   ATP + AMP + H+ <-> 2 ADP  (cytosol)
   Genes: alq:C7Y71_000480

67. APS:ATP adenylyltransferase (rxn35431_c), EC 2.7.7.53
   ATP + APS -> AppppA + Sulfate + H+  (cytosol)
   Genes: coa:DR71_2128

68. ADP:ATP adenylyltransferase (rxn35428_c), EC 2.7.7.53
   ATP + ADP -> Phosphate + H+ + AppppA  (cytosol)
   Genes: coa:DR71_2128

69. Phosphoribosylaminoimidazole-Succinocarboxamide Synthetase (rxn37546_c), EC 6.3.2.6
   ATP + L-Aspartate + 5'-Phosphoribosyl-4-carboxy-5-aminoimidazole -> ADP + Phosphate + 2 H+ + SAICAR  (cytosol)
   Genes: bun:Bun01g_16740

Genes: lfs:HFV01_24045, alq:C7Y71_009225, rhl:LPU83_pLPU83d0820, pser:ABRG53_f005, bof:FQV39_14950, alq:C7Y71_007630, alq:C7Y71_005445, pro:HMPREF0669_01102, bvu:BVU_3587, chv:CHELV3228_0390, alq:C7Y71_003475, tfo:BFO_2081, tfo:BFO_2082, erm:EYR00_05710, pdt:Prede_2712, bvu:BVU_2575, alq:C7Y71_006230, alq:C7Y71_010455, ccoh:SAMEA4530647_0482, nbv:T478_0418, cdq:BOQ54_18705, bun:Bun01g_21970, cad:Curi_c25190, rpe:RPE_1761, aar:Acear_2132, bsa:Bacsa_3019, sno:Snov_3279, bbt:BBta_6984, thap:FNC98_04310, gur:Gura_3828, bdo:EL88_21510, alq:C7Y71_005265, pdi:BDI_1439, bthv:CQJ30_17140, alq:C7Y71_009095, bvu:BVU_3999, bcel:BcellWH2_03137, alq:C7Y71_003435, bdo:EL88_17725, vma:VAB18032_14010, bvu:BVU_1408, bth:BT_3925, alq:C7Y71_009710, bth:BT_4386, alq:C7Y71_006855, boa:Bovatus_01960, alq:C7Y71_001460, pru:PRU_2857, bfs:BF9343_3760, lcu:PL11_001930, alq:C7Y71_003420, bsa:Bacsa_0854, alq:C7Y71_005190, alq:C7Y71_000480, coa:DR71_2128, bvs:BARVI_09035, bun:Bun01g_16740